Cardiolipin Biosynthesis CL(10:0/18:0/20:1(11Z)/20:1(13Z)) (PW005668)

Organism: Saccharomyces cerevisiae S288C
Source: YMDB

Reactions of these enzymes among the pathway's metabolites:
1. PA(10:0/18:0) + Hydrogen Ion + Cytidine triphosphate => Pyrophosphate + CDP-DG(10:0/18:0); enzyme: Phosphatidate cytidylyltransferase (CDS1), Phosphatidate cytidylyltransferase, mitochondrial (TAM41)
2. CDP-DG(10:0/18:0) + Glycerol 3-phosphate => PGP(16:0/16:0) + Hydrogen Ion + Cytidine monophosphate; enzyme: CDP-diacylglycerol--glycerol-3-phosphate 3-phosphatidyltransferase (PGS1)
3. PGP(16:0/16:0) + water => phosphate + PG(16:0/16:0); enzyme: Phosphatidylglycerophosphatase GEP4, mitochondrial (GEP4)
4. PG(16:0/16:0) + CDP-DG(20:1(11Z)/20:1(13Z)) => Cytidine monophosphate + Hydrogen Ion + CL(10:0/18:0/20:1(11Z)/20:1(13Z)); enzyme: Cardiolipin synthase (CRD1)
5. CL(10:0/18:0/20:1(11Z)/20:1(13Z)) => 1-MLCL(0:0/16:0/16:0/16:0); enzyme: Cld1p (N1P9W4)
6. 2-MLCL(16:0/16:0/16:0/0:0) => CL(10:0/18:0/20:1(11Z)/20:1(13Z)); enzyme: Taz1p (N1NWI7)

Proteins:
Probable 1-acyl-sn-glycerol-3-phosphate acyltransferase (SLC1, YDL052C, P33333); Glycerol-3-phosphate O-acyltransferase 1 (GPT1, YBL011W, P32784); Glycerol-3-phosphate O-acyltransferase 2 (GPT2, YKR067W, P36148); Lysophospholipid acyltransferase (ALE1, YOR175C, Q08548); CDP-diacylglycerol--glycerol-3-phosphate 3-phosphatidyltransferase (PGS1, YCL004W, P25578); Phosphatidate cytidylyltransferase (CDS1, YBR029C, P38221); Cardiolipin synthase (CRD1, YDL142C, Q07560); Lipase 5 (TGL5, YOR081C, Q12043); Lipase 4 (TGL4, YKR089C, P36165); Phosphatidylglycerophosphatase GEP4, mitochondrial (GEP4, YHR100C, P38812); Taz1p (N1NWI7); Cld1p (N1P9W4); Mitochondrial distribution and morphology protein 35 (MDM35, YKL053C-A, O60200); Mitochondrial distribution and morphology protein 10 (MDM10, YAL010C, P18409); Maintenance of mitochondrial morphology protein 1 (MMM1, YLL006W, P41800); Mitochondrial distribution and morphology protein 34 (MDM34, YGL219C, P53083); Phosphatidate cytidylyltransferase, mitochondrial (TAM41, YGR046W, P53230); Protein UPS1, mitochondrial (UPS1, YLR193C, Q05776); Lysophosphatidic acid:oleoyl-CoA acyltransferase 1 (LOA1, YPR139C, Q06508); Mitochondrial distribution and morphology protein 12 (MDM12, YOL009C, Q92328)

Metabolites:
Coenzyme A; Glycerol 3-phosphate; Pyrophosphate; LPA(16:0/0:0); Cytidine triphosphate; Palmityl-CoA; Dihydroxyacetone phosphate; Cytidine monophosphate; NADPH; NADP; hexadec-2-enoyl-CoA; palmitoyl-CoA; hydron; water; phosphate; PA(16:0/16:1(9Z)); CL(10:0/18:0/20:1(11Z)/20:1(13Z)); 1-MLCL(0:0/16:0/16:0/16:0); 2-MLCL(16:0/16:0/16:0/0:0); CDP-DG(10:0/18:0); CDP-DG(20:1(11Z)/20:1(13Z)); PA(10:0/18:0); PGP(16:0/16:0); PG(16:0/16:0); Glycerone phosphate